Pyrimidine synthesis in Salmonella enterica subsp enterica serovar Typhi str Ty21a
Subsystem of AGORA2 Salmonella enterica subsp enterica serovar Typhi str Ty21a, a genome-scale metabolic model of Salmonella enterica subsp enterica serovar Typhi str Ty21a, version 2.01. It holds 23 reactions and 22 genes.

reaction | equation | compartment | EC | gene rule | PMID
CBPS: Carbamoyl-Phosphate Synthase (Glutamine-Hydrolysing) | 2 ATP + L-glutamine + H2O + Bicarbonate → 2 ADP + Carbamoyl phosphate + L-glutamate + 2 H+ + phosphate | cytosol | 6.3.5.5 | 527001.3.77_4.peg or 527001.3.78_1.peg | -
ASPCT: aspartate carbamoyltransferase | L-aspartate + Carbamoyl phosphate → N-Carbamoyl-L-aspartate + H+ + phosphate | cytosol | 2.1.3.2 | 527001.3.4805_5.peg | -
DHORTS: Dihydroorotase | (S)-dihydroorotate + H2O ⇌ N-Carbamoyl-L-aspartate + H+ | cytosol | 3.5.2.3 | 527001.3.1888_6.peg | -
CTPS2: CTP Synthase (Glutamine) | ATP + L-glutamine + H2O + UTP → ADP + CTP + L-glutamate + 2 H+ + phosphate | cytosol | 6.3.4.2 | 527001.3.3041_19.peg | -
DHORD2: dihydoorotic acid dehydrogenase (quinone8) | (S)-dihydroorotate + Ubiquinone-8 → Orotate + Ubiquinol-8 | cytosol | 1.3.5.2 | 527001.3.2002_12.peg | -
OROTPT: Orotidine-5-phosphate pyrophosphate phosphoribosyltransferase | Orotate + 5-Phospho-alpha-D-ribose 1-diphosphate → Orotidine 5-phosphate + Diphosphate | cytosol | 2.4.2.10 | 527001.3.4046_13.peg | -
OMPDC: Orotidine-5-Phosphate Decarboxylase | H+ + Orotidine 5-phosphate → CO2 + UMP | cytosol | 4.1.1.23 | 527001.3.1741_14.peg | -
DHORD5: dihydroorotic acid (menaquinone-8) | (S)-dihydroorotate + Menaquinone 8 → Menaquinol 8 + Orotate | cytosol | 1.3.5.2 | 527001.3.2002_12.peg | -
URIK1: Uridine Kinase (ATP:Uridine) | ATP + Uridine → ADP + H+ + UMP | cytosol | 2.7.1.213, 2.7.1.48 | TY21A_RS03795 or WP_000132082.1 or (WP_001763972.1 or TY21A_RS14680) | -
URIK10: cytidine kinase (dCTP:Cytidine) | Cytidine + dCTP → CMP + dCDP + H+ | cytosol | 2.7.1.48 | TY21A_RS03795 or (WP_001763972.1 or TY21A_RS14680) | -
URIK11: cytidine kinase (dUTP:Cytidine) | Cytidine + dUTP → CMP + dUDP + H+ | cytosol | 2.7.1.48 | TY21A_RS03795 or (TY21A_RS14680 or WP_001763972.1) | -
URIK12: cytidine kinase (dATP:Cytidine) | Cytidine + dATP → CMP + dADP + H+ | cytosol | 2.7.1.48 | TY21A_RS03795 or (TY21A_RS14680 or WP_001763972.1) | -
URIK13: cytidine kinase (dGTP:Cytidine) | Cytidine + dGTP → CMP + dGDP + H+ | cytosol | 2.7.1.48 | TY21A_RS03795 or (TY21A_RS14680 or WP_001763972.1) | -
URIK14: cytidine kinase (dTTP:Cytidine) | Cytidine + dTTP → CMP + dTDP + H+ | cytosol | 2.7.1.48 | TY21A_RS03795 or (TY21A_RS14680 or WP_001763972.1) | -
URIK2: uridine kinase (GTP:Uridine) | GTP + Uridine → GDP + H+ + UMP | cytosol | 2.7.1.48 | TY21A_RS03795 or WP_000132082.1 or (WP_001763972.1 or TY21A_RS14680) | -
URIK3: uridine kinase (ITP:Uridine) | ITP(3-) + Uridine → H+ + IDP(3-) + UMP | cytosol | 2.7.1.48 | TY21A_RS03795 or WP_000132082.1 or (TY21A_RS14680 or WP_001763972.1) | -
URIK4: uridine kinase (UTP:Uridine) | Uridine + UTP → H+ + UDP + UMP | cytosol | 2.7.1.48 | TY21A_RS03795 or (WP_001763972.1 or TY21A_RS14680) | -
URIK5: uridine kinase (dCTP:Uridine) | dCTP + Uridine → dCDP + H+ + UMP | cytosol | 2.7.1.48 | TY21A_RS03795 or (WP_001763972.1 or TY21A_RS14680) | -
URIK6: uridine kinase (dUTP:Uridine) | dUTP + Uridine → dUDP + H+ + UMP | cytosol | 2.7.1.48 | TY21A_RS03795 or (TY21A_RS14680 or WP_001763972.1) | -
URIK7: uridine kinase (dATP:Uridine) | dATP + Uridine → dADP + H+ + UMP | cytosol | 2.7.1.48 | TY21A_RS03795 or (WP_001763972.1 or TY21A_RS14680) | -
URIK8: uridine kinase (dGTP:Uridine) | dGTP + Uridine → dGDP + H+ + UMP | cytosol | 2.7.1.48 | TY21A_RS03795 or (WP_001763972.1 or TY21A_RS14680) | -
URIK9: uridine kinase (dTTP:Uridine) | dTTP + Uridine → dTDP + H+ + UMP | cytosol | 2.7.1.48 | TY21A_RS03795 or (WP_001763972.1 or TY21A_RS14680) | -
YUMPS: yUMP synthetase | alpha-D-Ribose 5-phosphate + uracil ⇌ H2O + Pseudouridine 5-phosphate | cytosol | 4.2.1.70 | (TY21A_RS02525 and TY21A_RS16285) or ((TY21A_RS08845 or WP_000846324.1) and TY21A_RS03215 and (WP_000079130.1 or TY21A_RS13345) and TY21A_RS00485 and TY21A_RS08345 and TY21A_RS08600) | -

Genes: 527001.3.4805_5.peg, 527001.3.77_4.peg, 527001.3.78_1.peg, 527001.3.3041_19.peg, 527001.3.2002_12.peg, 527001.3.1888_6.peg, 527001.3.1741_14.peg, 527001.3.4046_13.peg, TY21A_RS03795, WP_000132082.1, WP_001763972.1, TY21A_RS14680, TY21A_RS02525, TY21A_RS16285, TY21A_RS08845, WP_000846324.1, TY21A_RS03215, WP_000079130.1, TY21A_RS13345, TY21A_RS00485, TY21A_RS08345, TY21A_RS08600